One subsystem of Lactobacillus kefiranofaciens subsp. kefiranofaciens DSM 5016 = JCM 6985 (Tjmoutinho/Lactobacillus), a genome-scale metabolic model of Lactobacillus kefiranofaciens subsp. kefiranofaciens DSM 5016 = JCM 6985: 8 reactions and 9 genes.
The model file names no subsystems; reactions are grouped by the subsystem or pathway that their identifiers have in BiGG, VMH, KEGG or MetaCyc, so a group may be only a fragment of its pathway.

reaction | equation | compartment | EC | gene rule | PMID
Methylthioadenosine methylthioribohydrolase | H2O + 5-Methylthioadenosine <=> Adenine + 5-Methylthio-D-ribose | cytosol | 3.2.2.16, 3.2.2.9 | 1423827_._3_._peg_._1841 and 1423827_._3_._peg_._1841 | -
S-Adenosyl-L-homocysteine homocysteinylribohydrolase | H2O + S-Adenosyl-homocysteine <=> Adenine + S-Ribosylhomocysteine | cytosol | 3.2.2.9 | 1423827_._3_._peg_._1841 and 1423827_._3_._peg_._1841 | -
O3-acetyl-L-serine:hydrogen-sulfide 2-amino-2-carboxyethyltransferase | H2S + O-Acetyl-L-serine => Acetate + L-Cysteine | cytosol | 2.5.1.47, 2.5.1.65 | 1423827_._3_._peg_._92 | -
5-Methyltetrahydropteroyltri-L-glutamate:L-homocysteine S-methyltransferase | Homocysteine + 5-Methyltetrahydropteroyltri-L-glutamate <=> L-Methionine + Tetrahydropteroyltri-L-glutamate | cytosol | 2.1.1.14 | 1423827_._3_._peg_._2098 | -
ATP:L-methionine S-adenosyltransferase | H2O + ATP + L-Methionine => Phosphate + PPi + S-Adenosyl-L-methionine + H+ | cytosol | 2.5.1.6 | 1423827_._3_._peg_._2211 | -
S-Adenosyl-L-methionine:L-homocysteine S-methyltransferase | S-Adenosyl-L-methionine + Homocysteine => S-Adenosyl-homocysteine + L-Methionine + H+ | cytosol | 2.1.1.10 | 1423827_._3_._peg_._742 | -
3-Mercaptolactate:NAD+ oxidoreductase | NAD + 3-Mercaptolactate <=> NADH + H+ + Mercaptopyruvate | cytosol | 1.1.1.27 | 1423827_._3_._peg_._2021 or 1423827_._3_._peg_._638 or 1423827_._3_._peg_._816 | -
Succinyl-CoA:L-homoserine O-succinyltransferase | Succinyl-CoA + L-Homoserine => CoA + O-Succinyl-L-homoserine | cytosol | 2.3.1.46 | 1423827_._3_._peg_._91 | -

Subsystem: Cysteine and methionine metabolism